RA9 (SystemsBioinformatics/pub-data): protocatechuate degradation I (meta-cleavage pathway)
Organism: Pseudomonas putida KT2440
4 reactions and 5 genes.

- 2-hydroxy-4-oxobutane-1,2,4-tricarboxylate <-> oxaloacetate + pyruvate in the system. 4-carboxy-4-hydroxy-2-oxoadipate aldolase;4-oxalocitramalate aldolase (EC 4.1.3.17), encoded by PP_2514.
- 2-hydroxy-4-oxobutane-1,2,4-tricarboxylate <-> (1E,3E)-4-hydroxybuta-1,3-diene-1,2,4-tricarboxylate + H2O in the system. 4-oxalmesaconate hydratase;4-carboxy-2-hydroxymuconate hydratase;4-oxalomesaconate hydratase (EC 4.2.1.83), encoded by PP_2515.
- (1E)-4-oxobut-1-ene-1,2,4-tricarboxylate <-> (1E,3E)-4-hydroxybuta-1,3-diene-1,2,4-tricarboxylate in the system. 4-oxalomesaconate tautomerase (EC 5.3.2.8), encoded by PP_2055 or PP_2513.
- 2-pyrone-4,6-dicarboxylate + H2O -> (1E)-4-oxobut-1-ene-1,2,4-tricarboxylate + H+ in the system. 2-pyrone-4,6-dicarboxylate hydrolase (EC 3.1.1.57), encoded by PP_1699.